Model Exported from COBRA Toolbox (emilpaulitz/PCM): Cyanoamino acid metabolism
Organism: Arabidopsis thaliana
3 reactions and 10 genes.

1. L-cysteine hydrogen-sulfide-lyase (adding HCN), EC 4.4.1.9
   Cysteine + Hydrogen cyanide ⇌ H+, proton + Hydrosulfide + 3-Cyano-L-alanine  (chloroplast)
   Genes: Potri.002G160800 or Potri.014G086300
   Note: Evidence and GPR from Uniprot or BRENDA

2. L-asparagine hydro-lyase (3-cyanoalanine-forming), EC 3.5.5.4, 4.2.1.65
   H2O, water + 3-Cyano-L-alanine → L-Asparagine  (chloroplast)
   Genes: Potri.004G199600 or Potri.006G207700 or Potri.009G161001 or Potri.016G074200
   Note: Evidence and GPR from Uniprot or BRENDA

3. L-asparagine amidohydrolase, EC 3.5.1.1, 3.5.1.38, 3.5.5.4
   H2O, water + L-Asparagine → Ammonia + Aspartate  (chloroplast)
   Genes: Potri.004G199600 or Potri.006G207700 or Potri.009G161001 or Potri.016G074200 or Potri.002G122900 or Potri.014G080600 or Potri.012G063400 or Potri.014G022900
   Note: Evidence and GPR from Uniprot or BRENDA